Path2Models BMID000000140717: Reactions with no subsystem (part 4 of 5)
Organism: Desulfotalea psychrophila (strain LSv54 / DSM 12343)
657 reactions and 436 genes.

- H(+) + a trans-Δ3-cis-Δ7-tetradecenoyl-[acp] + NADPH <=> a cis-Δ7-tetradecenoyl-[acp] + NADP(+) in the intracellular. MNXR20967_i (EC 1.3.1.10), encoded by MetaCyc_GJW5_950_MONOMER or MetaCyc_GJW5_1058_MONOMER.
- H(+) + a cis,cis-delta17,29-3-oxo-C48:2-[acp] + NADPH <=> a cis,cis-delta17,29-3-hydroxyC48:2-[acp] + NADP(+) in the intracellular. MNXR64079_i (EC 1.1.1.100), encoded by MetaCyc_GJW5_1907_MONOMER or MetaCyc_GJW5_2474_MONOMER or MetaCyc_GJW5_2562_MONOMER or MetaCyc_GJW5_2873_MONOMER.
- H(+) + a cis-delta9-3-oxo-C28:1-[acp] + NADPH <=> a cis-delta9-3-hydroxyC28:1-[acp] + NADP(+) in the intracellular. MNXR64035_i (EC 1.1.1.100), encoded by MetaCyc_GJW5_1907_MONOMER or MetaCyc_GJW5_2474_MONOMER or MetaCyc_GJW5_2562_MONOMER or MetaCyc_GJW5_2873_MONOMER.
- H(+) + a cis-delta11-3-oxo-C30:1-[acp] + NADPH <=> a cis-delta11-3-hydroxyC30:1-[acp] + NADP(+) in the intracellular. MNXR64021_i (EC 1.1.1.100), encoded by MetaCyc_GJW5_1907_MONOMER or MetaCyc_GJW5_2474_MONOMER or MetaCyc_GJW5_2562_MONOMER or MetaCyc_GJW5_2873_MONOMER.
- H(+) + aldehyde + NADPH <=> NADP(+) + a primary alcohol in the intracellular. primary_alcohol:NADP+ oxidoreductase (EC 1.1.1.2, 1.1.1.71), encoded by MetaCyc_GJW5_968_MONOMER or MetaCyc_GJW5_978_MONOMER or MetaCyc_GJW5_979_MONOMER or MetaCyc_GJW5_980_MONOMER or MetaCyc_GJW5_1066_MONOMER.
- H2O + glycerol 1-phosphodiester <=> H(+) + sn-glycerol 3-phosphate(2-) + a primary alcohol in the intracellular. Glycerophosphodiester glycerophosphohydrolase (EC 3.1.4.46), no gene assigned.
- a primary alcohol + phosphate <=> phosphate monoester (0) + H2O in the intracellular. phosphate-monoester phosphohydrolase (EC 3.1.3.1, 3.1.3.2), encoded by MetaCyc_GJW5_2422_MONOMER or MetaCyc_GJW5_2432_MONOMER.
- a primary alcohol + 2 an oxidized cytochrome c550 <=> aldehyde + 2 a reduced cytochrome c550 in the intracellular. MNXR37387_i (EC 1.1.2.8), encoded by MetaCyc_GJW5_968_MONOMER or MetaCyc_GJW5_978_MONOMER or MetaCyc_GJW5_979_MONOMER or MetaCyc_GJW5_980_MONOMER or MetaCyc_GJW5_1066_MONOMER.
- a primary alcohol + an oxidized azurin <=> aldehyde + a reduced azurin in the intracellular. alcohol:azurin oxidoreductase (EC 1.1.9.1), encoded by MetaCyc_GJW5_968_MONOMER or MetaCyc_GJW5_978_MONOMER or MetaCyc_GJW5_979_MONOMER or MetaCyc_GJW5_980_MONOMER or MetaCyc_GJW5_1066_MONOMER.
- 2 an oxidized cytochrome cL + a primary alcohol <=> 2 a reduced cytochrome cL + aldehyde in the intracellular. MNXR37386_i (EC 1.1.2.7), encoded by MetaCyc_GJW5_968_MONOMER or MetaCyc_GJW5_978_MONOMER or MetaCyc_GJW5_979_MONOMER or MetaCyc_GJW5_980_MONOMER or MetaCyc_GJW5_1066_MONOMER.
- halide + a primary alcohol <=> 1-haloalkanes + H2O in the intracellular. MNXR37148_i (EC 3.8.1.5), encoded by MetaCyc_GJW5_2713_MONOMER.
- thioredoxin + alkyl hydroperoxide <=> thioredoxin disulfide + H2O + a primary alcohol in the intracellular. MNXR63926_i (EC 1.11.1.15), encoded by MetaCyc_GJW5_1858_MONOMER.
- H(+) + thioredoxin disulfide + HSO(3)(-) + hydrogen sulfide <=> thioredoxin + trioxidosulfanidosulfate(1-) in the intracellular. MNXR63944_i (EC 2.8.1.-), encoded by MetaCyc_GJW5_2183_MONOMER.
- Ubiquinone-8 + sn-glycerol 3-phosphate(2-) <=> ubiquinol-8 + glycerone phosphate in the intracellular. MNXR55516_i (EC 1.1.5.3, 1.1.99.5), encoded by MetaCyc_GJW5_659_MONOMER.
- glycerone phosphate + an electron-transfer-related quinol <=> an electron-transfer-related quinone + sn-glycerol 3-phosphate(2-) in the intracellular. MNXR49865_i (EC 1.1.5.3), encoded by MetaCyc_GJW5_659_MONOMER.
- pyruvate + an electron-transfer-related quinol <=> an electron-transfer-related quinone + (R)-lactate in the intracellular. MNXR49244_i (EC 1.1.5.-), encoded by MetaCyc_GJW5_2140_MONOMER.
- 2 H(+) + 2 a reduced cytochrome c-553 + pyruvate <=> 2 an oxidized cytochrome c-553 + (R)-lactate in the intracellular. MNXR61446_i (EC 1.1.2.5), encoded by MetaCyc_GJW5_2140_MONOMER.
- hexadecanedioyl-CoA: C37H60N7O19P3S + sn-glycerol 3-phosphate(2-) <=> CoA + 1-C16:0-DCA-2-LPA: C19H35O9P in the intracellular. RXN-13805, encoded by MetaCyc_GJW5_2877_MONOMER.
- H(+) + UDP + 2-(alpha-D-galactosyl)-sn-glycerol 3-phosphate(2-) <=> sn-glycerol 3-phosphate(2-) + UDP-alpha-D-galactose in the intracellular. UDP-galactose:sn-glycerol-3-phosphate 2-alpha-D-galactosyltransferase (EC 2.4.1.137), encoded by MetaCyc_GJW5_30_MONOMER.
- sn-glycerol 1-phosphate(2-) + a diacylglycerol prolipoprotein <=> a prolipoprotein + sn-glycerol 3-phosphate(2-) in the intracellular. MNXR63856_i, encoded by MetaCyc_GJW5_878_MONOMER.
- H(+) + a cis-delta19-3-oxo-C38:1-[acp] + NADPH <=> a cis-delta19-3-hydroxyC38:1-[acp] + NADP(+) in the intracellular. MNXR64012_i (EC 1.1.1.100), encoded by MetaCyc_GJW5_1907_MONOMER or MetaCyc_GJW5_2474_MONOMER or MetaCyc_GJW5_2562_MONOMER or MetaCyc_GJW5_2873_MONOMER.
- H(+) + a cis,cis-delta13,25-3-oxo-C44:2-[acp] + NADPH <=> a cis,cis-delta13,25-3-hydroxyC44:2-[acp] + NADP(+) in the intracellular. MNXR64031_i (EC 1.1.1.100), encoded by MetaCyc_GJW5_1907_MONOMER or MetaCyc_GJW5_2474_MONOMER or MetaCyc_GJW5_2562_MONOMER or MetaCyc_GJW5_2873_MONOMER.
- H(+) + a 3-oxo-cis-vaccenoyl-[acp] + NADPH <=> a (R)-3-hydroxy-cis-vaccenoyl-[acp] + NADP(+) in the intracellular. MNXR23892_i (EC 1.1.1.100), encoded by MetaCyc_GJW5_1907_MONOMER or MetaCyc_GJW5_2474_MONOMER or MetaCyc_GJW5_2562_MONOMER or MetaCyc_GJW5_2873_MONOMER.
- a (R)-3-hydroxy-cis-vaccenoyl-[acp] <=> a cis-vaccen-2-enoyl-[acp] + H2O in the intracellular. MNXR23893_i (EC 4.2.1.59), no gene assigned.
- H(+) + a 3-oxo-cis-Δ7-tetradecenoyl-[acp] + NADPH <=> a 3R-hydroxy cis Δ7-tetradecenoyl-[acp] + NADP(+) in the intracellular. MNXR20965_i (EC 1.1.1.100), encoded by MetaCyc_GJW5_1907_MONOMER or MetaCyc_GJW5_2474_MONOMER or MetaCyc_GJW5_2562_MONOMER or MetaCyc_GJW5_2873_MONOMER.
- a 3R-hydroxy cis Δ7-tetradecenoyl-[acp] <=> a trans-Δ3-cis-Δ7-tetradecenoyl-[acp] + H2O in the intracellular. MNXR20966_i (EC 4.2.1.59), no gene assigned.
- H(+) + a cis,cis-delta19,31-3-oxo-C50:2-[acp] + NADPH <=> a cis,cis-delta19,31-3-hydroxyC50:2-[acp] + NADP(+) in the intracellular. MNXR64091_i (EC 1.1.1.100), encoded by MetaCyc_GJW5_1907_MONOMER or MetaCyc_GJW5_2474_MONOMER or MetaCyc_GJW5_2562_MONOMER or MetaCyc_GJW5_2873_MONOMER.
- H(+) + a cis,cis-delta11,29-3-oxo-C48:2-[acp] + NADPH <=> a cis,cis-delta11,29-3-hydroxy C48:2-[acp] + NADP(+) in the intracellular. MNXR64085_i (EC 1.1.1.100), encoded by MetaCyc_GJW5_1907_MONOMER or MetaCyc_GJW5_2474_MONOMER or MetaCyc_GJW5_2562_MONOMER or MetaCyc_GJW5_2873_MONOMER.
- H(+) + a cis,cis-delta21,39-3-oxo-C58:2-[acp] + NADPH <=> a cis,cis-delta21,39-3-hydroxyC58:2-[acp] + NADP(+) in the intracellular. MNXR64074_i (EC 1.1.1.100), encoded by MetaCyc_GJW5_1907_MONOMER or MetaCyc_GJW5_2474_MONOMER or MetaCyc_GJW5_2562_MONOMER or MetaCyc_GJW5_2873_MONOMER.
- H(+) + a cis,cis-delta7,19-3-oxo-C38:2-[acp] + NADPH <=> a cis,cis-delta7,19-3-hydroxyC38:2-[acp] + NADP(+) in the intracellular. MNXR64040_i (EC 1.1.1.100), encoded by MetaCyc_GJW5_1907_MONOMER or MetaCyc_GJW5_2474_MONOMER or MetaCyc_GJW5_2562_MONOMER or MetaCyc_GJW5_2873_MONOMER.
- H(+) + a 3-oxo-pimelyl-[acp] methyl ester + NADPH <=> a 3R-hydroxypimelyl-[acp] methyl ester + NADP(+) in the intracellular. MNXR21510_i (EC 1.1.1.100), encoded by MetaCyc_GJW5_1907_MONOMER or MetaCyc_GJW5_2474_MONOMER or MetaCyc_GJW5_2562_MONOMER or MetaCyc_GJW5_2873_MONOMER.
- a 3R-hydroxypimelyl-[acp] methyl ester <=> an enoylpimelyl-[acp] methyl ester + H2O in the intracellular. MNXR21511_i (EC 4.2.1.59), no gene assigned.
- H(+) + a cis,cis-delta5,23-3-oxo-C42:2-[acp] + NADPH <=> a cis,cis-delta5,23-3-hydroxyC42:2-[acp] + NADP(+) in the intracellular. MNXR64024_i (EC 1.1.1.100), encoded by MetaCyc_GJW5_1907_MONOMER or MetaCyc_GJW5_2474_MONOMER or MetaCyc_GJW5_2562_MONOMER or MetaCyc_GJW5_2873_MONOMER.
- H(+) + a cis,cis-delta15,33-3-oxo-C52:2-[acp] + NADPH <=> a cis,cis-delta15,33-3-hydroxy C52:2-[acp] + NADP(+) in the intracellular. MNXR64017_i (EC 1.1.1.100), encoded by MetaCyc_GJW5_1907_MONOMER or MetaCyc_GJW5_2474_MONOMER or MetaCyc_GJW5_2562_MONOMER or MetaCyc_GJW5_2873_MONOMER.
- H(+) + a cis-delta5-3-oxo-C24:1-[acp] + NADPH <=> a cis-delta5-3-hydroxyC24:1-[acp] + NADP(+) in the intracellular. MNXR64080_i (EC 1.1.1.100), no gene assigned.
- H(+) + a cis,cis-delta7,25-3-oxo-C44:2-[acp] + NADPH <=> a cis,cis-delta7,25-3-hydroxyC44:2-[acp] + NADP(+) in the intracellular. MNXR64056_i (EC 1.1.1.100), encoded by MetaCyc_GJW5_1907_MONOMER or MetaCyc_GJW5_2474_MONOMER or MetaCyc_GJW5_2562_MONOMER or MetaCyc_GJW5_2873_MONOMER.
- H(+) + a trans-Δ3-cis-Δ5-dodecenoyl-[acp] + NADPH <=> a cis-Δ5-dodecenoyl-[acp] + NADP(+) in the intracellular. MNXR24132_i (EC 1.3.1.10), encoded by MetaCyc_GJW5_950_MONOMER or MetaCyc_GJW5_1058_MONOMER.
- a 3-oxo-cis-Δ7-tetradecenoyl-[acp] + CO(2) + holo-[acyl-carrier protein] <=> a cis-Δ5-dodecenoyl-[acp] + a malonyl-[acp] in the intracellular. MNXR37315_i (EC 2.3.1.41), encoded by MetaCyc_GJW5_768_MONOMER or MetaCyc_GJW5_1877_MONOMER.
- a cis-delta7-C26:1-[acp] + a malonyl-[acp] <=> a cis-delta9-3-oxo-C28:1-[acp] + CO(2) + holo-[acyl-carrier protein] in the intracellular. MNXR64033_i (EC 2.3.1.41), encoded by MetaCyc_GJW5_768_MONOMER or MetaCyc_GJW5_1877_MONOMER.
- a cis-delta15-C34:1-[acp] + a malonyl-[acp] <=> a cis-delta17-3-oxo-C36:1-[acp] + CO(2) + holo-[acyl-carrier protein] in the intracellular. MNXR64084_i (EC 2.3.1.41), encoded by MetaCyc_GJW5_768_MONOMER or MetaCyc_GJW5_1877_MONOMER.
- H(+) + a cis-delta17-3-oxo-C36:1-[acp] + NADPH <=> a cis-delta17-3-hydroxyC36:1-[acp] + NADP(+) in the intracellular. MNXR64086_i (EC 1.1.1.100), no gene assigned.
- H(+) + a 3-oxo-cis-Δ9-hexadecenoyl-[acp] + NADPH <=> a 3R-hydroxy cis Δ9-hexadecenoyl-[acp] + NADP(+) in the intracellular. MNXR20969_i (EC 1.1.1.100), no gene assigned.
- a 3R-hydroxy cis Δ9-hexadecenoyl-[acp] <=> a trans-Δ3-cis-Δ9-hexadecenoyl-[acp] + H2O in the intracellular. MNXR20970_i (EC 4.2.1.59), no gene assigned.
- H(+) + NADPH + dTDP-3-N,N-dimethylamino-4-oxo-2,3,6-trideoxy-α-L-glucose <=> NADP(+) + dTDP-L-megosamine in the intracellular. MNXR63147_i (EC 1.1.1.-), no gene assigned.
- H(+) + NADPH + 3-oxo-eicosatrienoyl-CoA <=> NADP(+) + 3-hydroxy-eicosatrienoyl-CoA in the intracellular. MNXR62733_i (EC 1.1.1.100), encoded by MetaCyc_GJW5_1907_MONOMER or MetaCyc_GJW5_2474_MONOMER or MetaCyc_GJW5_2562_MONOMER or MetaCyc_GJW5_2873_MONOMER.
- H(+) + NADPH + 3-oxo-docosapentaenoyl-CoA <=> NADP(+) + 3-hydroxy-docosapentaenoyl-CoA in the intracellular. MNXR62989_i (EC 1.1.1.100), encoded by MetaCyc_GJW5_1907_MONOMER or MetaCyc_GJW5_2474_MONOMER or MetaCyc_GJW5_2562_MONOMER or MetaCyc_GJW5_2873_MONOMER.
- 5 H2O + 3 NADP(+) + divinyl protochlorophyllide a <=> 3 H(+) + 3 dioxygen + 3 NADPH + magnesium-protoporphyrin IX 13-monomethyl ester in the intracellular. magnesium-protoporphyrin IX monomethyl ester (oxidative) cyclase (EC 1.14.13.81), encoded by MetaCyc_GJW5_1876_MONOMER or MetaCyc_GJW5_2827_MONOMER.
- 2 H(+) + 2 superoxide <=> hydrogen peroxide + dioxygen in the intracellular. superoxide:superoxide oxidoreductase (EC 1.15.1.1), encoded by MetaCyc_GJW5_319_MONOMER.
- 2 Fe(2+) + 2 dioxygen <=> 2 Fe(3+) + 2 superoxide in the intracellular. MNXR22215_i, no gene assigned.
- H(+) + Fe(2+) + hydrogen peroxide <=> Fe(3+) + H2O + hydroxyl in the intracellular. MNXR62621_i, no gene assigned.
- H(+) + 8-oxo-GTP <=> GTP + hydroxyl in the intracellular. MNXR62371_i, no gene assigned.
- H(+) + 8-oxo-dGTP <=> dGTP(3-) + hydroxyl in the intracellular. MNXR62372_i, no gene assigned.
- 2 H(+) + superoxide + a reduced rubredoxin <=> hydrogen peroxide + an oxidized rubredoxin in the intracellular. rubredoxin:superoxide oxidoreductase (EC 1.15.1.2), encoded by MetaCyc_GJW5_1721_MONOMER.
- H(+) + 2-iminoacetate + hydrogen peroxide <=> glycine + dioxygen in the intracellular. MNXR22261_i (EC 1.4.3.19), encoded by MetaCyc_GJW5_2314_MONOMER.
- H2O + 4-hydroxy-2-nonenal-[Cys-Gly] conjugate <=> glycine + 4-hydroxy-2-nonenal-[L-Cys] conjugate in the intracellular. MNXR63160_i (EC 3.4.11.2), encoded by MetaCyc_GJW5_2230_MONOMER.
- S-alkyl-L-cysteine + glycine <=> a [Cys-Gly]-S-conjugate + H2O in the intracellular. MNXR36124_i (EC 3.4.11.2), encoded by MetaCyc_GJW5_2230_MONOMER.
- glycine + benzaldehyde <=> L-threo-3-phenylserine zwitterion in the intracellular. L-threo-3-Phenylserine benzaldehyde-lyase (glycine-forming) (EC 4.1.2.26), encoded by MetaCyc_GJW5_1034_MONOMER.
- 2-amino-3-hydroxybutanoic acid <=> glycine + acetaldehyde in the intracellular. MNXR63891_i (EC 4.1.2.5), encoded by MetaCyc_GJW5_1936_MONOMER.
- H2O + cobalt-precorrin-5A <=> H(+) + cobalt-precorrin-5B + acetaldehyde in the intracellular. MNXR9226_i (EC 3.7.1.12), encoded by MetaCyc_GJW5_226_MONOMER.
- 2 H(+) + S-adenosyl-L-homocysteine + cobalt-precorrin-6A <=> S-adenosyl-L-methionine + cobalt-precorrin-5B in the intracellular. MNXR9218_i (EC 2.1.1.195), encoded by MetaCyc_GJW5_223_MONOMER.
- precorrin-7: C44H52N4O14 + S-adenosyl-L-methionine <=> precorrin-8X(7-) + S-adenosyl-L-homocysteine + 2 H(+) in the intracellular. RXN-13826, encoded by MetaCyc_GJW5_224_MONOMER.
- H(+) + precorrin-3A(7-) + S-adenosyl-L-homocysteine <=> S-adenosyl-L-methionine + precorrin-2(7-) in the intracellular. MNXR4115_i (EC 2.1.1.130), encoded by MetaCyc_GJW5_214_MONOMER.
- 2 H(+) + NADH(2-) + sirohydrochlorin <=> H(+) + precorrin-2(7-) + NAD(+) in the intracellular. MNXR61936_i (EC 1.3.1.76), encoded by MetaCyc_GJW5_3168_MONOMER.
- S-adenosyl-L-homocysteine + precorrin-2(7-) <=> S-adenosyl-L-methionine + precorrin-1(8-) in the intracellular. MNXR6043_i (EC 2.1.1.107), encoded by MetaCyc_GJW5_1792_MONOMER.
- H(+) + S-adenosyl-L-homocysteine + precorrin-1(8-) <=> S-adenosyl-L-methionine + uroporphyrinogen III(8-) in the intracellular. S-adenosyl-L-methionine:uroporphyrinogen-III C-methyltransferase (EC 2.1.1.107), encoded by MetaCyc_GJW5_3168_MONOMER.
- S-adenosyl-L-methionine + peptidyl-glutamate <=> a protein-L-glutamate--O5-methyl-ester + S-adenosyl-L-homocysteine in the intracellular. MNXR61903_i (EC 2.1.1.80), encoded by MetaCyc_GJW5_1851_MONOMER or MetaCyc_GJW5_2726_MONOMER.
- S-adenosyl-L-homocysteine + malonyl-CoA methyl ester <=> S-adenosyl-L-methionine + malonyl-CoA in the intracellular. MNXR62389_i (EC 2.1.1.197), no gene assigned.
- a biotinylated [BCCP dimer] + malonyl-CoA <=> a carboxylated-biotinylated [BCCP dimer] + acetyl-CoA(4-) in the intracellular. MNXR63875_i (EC 6.4.1.2), no gene assigned.
- H(+) + a carboxylated-biotinylated [BCCP dimer] + ADP + phosphate <=> ATP + bicarbonate + a biotinylated [BCCP dimer] in the intracellular. MNXR20175_i (EC 6.3.4.14), encoded by MetaCyc_GJW5_1872_MONOMER.
- H(+) + ADP + phosphate + malonyl-CoA <=> acetyl-CoA(4-) + ATP + bicarbonate in the intracellular. MNXR61852_i (EC 6.4.1.2), encoded by MetaCyc_GJW5_1872_MONOMER.
- CoA + chloramphenicol 3-acetate <=> acetyl-CoA(4-) + chloramphenicol in the intracellular. Acetyl-CoA:chloramphenicol O3-acetyltransferase (EC 2.3.1.28), encoded by MetaCyc_GJW5_1776_MONOMER or MetaCyc_GJW5_2123_MONOMER.
- H(+) + CoA + dTDP-4-acetamido-4,6-dideoxy-D-galactose <=> dTDP-4-amino-4,6-dideoxy-D-galactose + acetyl-CoA(4-) in the intracellular. TDPFUCACTRANS-RXN.c (EC 2.3.1.-, 2.3.1.210), no gene assigned.
- CoA + 6-O-acetyl-beta-D-galactoside <=> acetyl-CoA(4-) + a beta-D-galactoside in the intracellular. Acyl-CoA:beta-D-galactoside 6-acetyltransferase (EC 2.3.1.18), encoded by MetaCyc_GJW5_36_MONOMER.
- CoA + 1-O-acetylmaltose <=> acetyl-CoA(4-) + beta-maltose in the intracellular. MNXR37180_i (EC 2.3.1.79), encoded by MetaCyc_GJW5_19_MONOMER.
- H2O + alpha-maltotriose <=> beta-maltose + alpha-D-glucose in the intracellular. MNXR39720_i (EC 3.2.1.20), no gene assigned.
- beta-D-glucose + alpha-maltotetraose <=> alpha-maltotriose + beta-maltose in the intracellular. MNXR39730_i (EC 2.4.1.25), no gene assigned.
- alpha-maltotriose + alpha-D-glucose 1-phosphate(2-) <=> alpha-maltotetraose + phosphate in the intracellular. MNXR39737_i (EC 2.4.1.1), no gene assigned.
- H2O + limit dextrin <=> alpha-maltotetraose + a debranched limit dextrin in the intracellular. MNXR63884_i (EC 3.2.1.33), no gene assigned.
- 2 a biotinylated [BCCP monomer] <=> a biotinylated [BCCP dimer] in the intracellular. MNXR22800_i, no gene assigned.
- H(+) + a dodecanoyl-[acp] + malonyl-CoA <=> CoA + CO(2) + a 3-oxo-myristoyl-[acp] in the intracellular. MNXR63796_i (EC 2.3.1.41), encoded by MetaCyc_GJW5_561_MONOMER or MetaCyc_GJW5_768_MONOMER or MetaCyc_GJW5_1241_MONOMER or MetaCyc_GJW5_1877_MONOMER.
- 2 H(+) + 2-oxoglutarate + dioxygen <=> 3 CO(2) + H2O + ethene in the intracellular. 2-oxoglutarate:oxygen oxidoreductase (decarboxylating, ethylene-forming) (EC 1.13.12.19), no gene assigned.
- H(+) + N(omega)-hydroxyarginine + CO(2) + succinate(2-) <=> 2-oxoglutarate + dioxygen + L-argininium(1+) in the intracellular. MNXR9564_i (EC 1.14.11.34), no gene assigned.
- 3 H(+) + NH4(+) + 2 reduced ferredoxin + 2-oxoglutarate <=> 2 oxidized ferredoxin + H2O + L-glutamate in the intracellular. L-glutamate:ferredoxin oxidoreductase (deaminating) (EC 1.4.7.1), encoded by MetaCyc_GJW5_510_MONOMER or MetaCyc_GJW5_513_MONOMER or MetaCyc_GJW5_639_MONOMER or MetaCyc_GJW5_920_MONOMER or MetaCyc_GJW5_2704_MONOMER or MetaCyc_GJW5_2705_MONOMER.
- H(+) + 2-oxoglutarate + an aminated amine donor <=> L-glutamate + a deaminated amine donor in the intracellular. MNXR62712_i (EC 2.6.1.-), no gene assigned.
- D-threo-isocitrate(3-) + NADP(+) <=> CO(2) + 2-oxoglutarate + NADPH in the intracellular. MNXR3069_i (EC 1.1.1.42), encoded by MetaCyc_GJW5_805_MONOMER.
- CoA + 2-oxoglutarate + NAD(+) <=> NADH(2-) + CO(2) + succinyl-CoA in the intracellular. MNXR61625_i, encoded by MetaCyc_GJW5_306_MONOMER.
- ADP + phosphate + succinyl-CoA <=> CoA + succinate(2-) + ATP in the intracellular. MNXR64187_i (EC 6.2.1.5), encoded by MetaCyc_GJW5_287_MONOMER or MetaCyc_GJW5_289_MONOMER.
- H(+) + CoA + succinate(2-) + GTP <=> GDP(2-) + phosphate + succinyl-CoA in the intracellular. MNXR64188_i (EC 6.2.1.4), encoded by MetaCyc_GJW5_287_MONOMER or MetaCyc_GJW5_289_MONOMER.
- CoA + O-succinyl-L-homoserinate(1-) <=> L-homoserine zwitterion + succinyl-CoA in the intracellular. MNXR61980_i (EC 2.3.1.46), no gene assigned.
- H2O + dGDP + an oxidized NrdH glutaredoxin-like protein <=> GDP(2-) + a reduced NrdH glutaredoxin-like protein in the intracellular. MNXR63988_i (EC 1.17.4.-), no gene assigned.
- H2O + dADP + an oxidized NrdH glutaredoxin-like protein <=> ADP + a reduced NrdH glutaredoxin-like protein in the intracellular. MNXR63987_i (EC 1.17.4.-), no gene assigned.
- H(+) + CoA + itaconate(2-) + GTP <=> itaconyl-CoA(5-) + GDP(2-) + phosphate in the intracellular. Itaconate:CoA ligase (GDP-forming) (EC 6.2.1.4), encoded by MetaCyc_GJW5_287_MONOMER or MetaCyc_GJW5_289_MONOMER.
- H(+) + guanosine 3',5'-bis(diphosphate) + AMP <=> ATP + GDP(2-) in the intracellular. MNXR55552_i (EC 2.7.6.5), encoded by MetaCyc_GJW5_1203_MONOMER or MetaCyc_GJW5_1966_MONOMER.
- H(+) + a dolichyl phosphate + GDP-alpha-D-mannose <=> GDP(2-) + a dolichyl β-D-mannosyl phosphate in the intracellular. MNXR61591_i (EC 2.4.1.83), encoded by MetaCyc_GJW5_1912_MONOMER.
- a cis-delta17-C36:1-[acp] + a malonyl-[acp] <=> a cis-delta19-3-oxo-C38:1-[acp] + CO(2) + holo-[acyl-carrier protein] in the intracellular. MNXR64009_i (EC 2.3.1.41), encoded by MetaCyc_GJW5_768_MONOMER or MetaCyc_GJW5_1877_MONOMER.
- a cis-delta11-3-oxo-C30:1-[acp] + CO(2) + holo-[acyl-carrier protein] <=> a cis-delta9-C28:1-[acp] + a malonyl-[acp] in the intracellular. MNXR64020_i (EC 2.3.1.41), encoded by MetaCyc_GJW5_768_MONOMER or MetaCyc_GJW5_1877_MONOMER.
- a cis-delta5-C24:1-[acp] + a malonyl-[acp] <=> a cis-delta7-3-oxo-C26:1-[acp] + CO(2) + holo-[acyl-carrier protein] in the intracellular. MNXR64045_i (EC 2.3.1.41), encoded by MetaCyc_GJW5_768_MONOMER or MetaCyc_GJW5_1877_MONOMER.
- CO(2) + a 3-oxo-palmitoyl-[acp] + holo-[acyl-carrier protein] <=> a myristoyl-[acp] + a malonyl-[acp] in the intracellular. MNXR37885_i (EC 2.3.1.41), no gene assigned.
- a cis-delta11-C30:1-[acp] + a malonyl-[acp] <=> a cis-delta13-3-oxo-C32:1-[acp] + CO(2) + holo-[acyl-carrier protein] in the intracellular. MNXR64034_i (EC 2.3.1.41), encoded by MetaCyc_GJW5_768_MONOMER or MetaCyc_GJW5_1877_MONOMER.
- a cis-delta13-C32:1-[acp] + a malonyl-[acp] <=> a cis-delta15-3-oxo-C34:1-[acp] + CO(2) + holo-[acyl-carrier protein] in the intracellular. MNXR64047_i (EC 2.3.1.41), encoded by MetaCyc_GJW5_768_MONOMER or MetaCyc_GJW5_1877_MONOMER.
- a cis-docos-3-enoyl-[acp] + a malonyl-[acp] <=> a cis-delta5-3-oxo-C24:1-[acp] + CO(2) + holo-[acyl-carrier protein] in the intracellular. MNXR64038_i (EC 2.3.1.41), encoded by MetaCyc_GJW5_768_MONOMER or MetaCyc_GJW5_1877_MONOMER.
- CO(2) + a 3-oxoacyl-[acp] + holo-[acyl-carrier protein] <=> a malonyl-[acp] + acyl-[acyl-carrier protein] in the intracellular. MNXR61508_i (EC 2.3.1.41), encoded by MetaCyc_GJW5_768_MONOMER or MetaCyc_GJW5_1877_MONOMER.
- CO(2) + an acetoacetyl-[acp] + holo-[acyl-carrier protein] <=> acetyl-[acyl-carrier protein] + a malonyl-[acp] in the intracellular. MNXR47463_i (EC 2.3.1.41), encoded by MetaCyc_GJW5_1900_MONOMER or MetaCyc_GJW5_1909_MONOMER or MetaCyc_GJW5_1919_MONOMER or MetaCyc_GJW5_2470_MONOMER or MetaCyc_GJW5_2871_MONOMER or MetaCyc_GJW5_2876_MONOMER or MetaCyc_GJW5_561_MONOMER or MetaCyc_GJW5_1241_MONOMER.
- acyl-[acyl-carrier protein] + 2 a reduced flavodoxin + 3 dioxygen <=> a pimelyl-[acp] + an n-alkanal + 2 an oxidized flavodoxin + 3 H2O + H(+) in the intracellular. RXN-13834, no gene assigned.
- a 7,8-dihydroxy-long-chain acyl-[acp]: + dioxygen + a reduced flavodoxin <=> 7-oxoheptanoyl-[acyl-carrier-protein]: + an n-alkanal + 2 H2O + an oxidized flavodoxin in the intracellular. RXN-13991, no gene assigned.
- a 7-hydroxy-long-chain acyl-[acp]: + a reduced flavodoxin + dioxygen <=> a 7,8-dihydroxy-long-chain acyl-[acp]: + an oxidized flavodoxin + H2O in the intracellular. RXN-13836, no gene assigned.
- 2 H(+) + S-adenosyl-L-methionine + cobalt-precorrin-7 <=> CO(2) + S-adenosyl-L-homocysteine + cobalt-precorrin-8x in the intracellular. MNXR9219_i (EC 2.1.1.196), encoded by MetaCyc_GJW5_224_MONOMER.
- cobalt-precorrin-8x <=> cobyrinate in the intracellular. MNXR37818_i, encoded by MetaCyc_GJW5_222_MONOMER.
- H(+) + S-adenosyl-L-homocysteine + acetate + precorrin-6A <=> precorrin-5(8-) + S-adenosyl-L-methionine + H2O in the intracellular. MNXR32316_i (EC 2.1.1.152), encoded by MetaCyc_GJW5_224_MONOMER.
- S-adenosyl-L-methionine + a reduced flavodoxin + a [formate C acetyltransferase]-glycine <=> a [formate C acetyltransferase]-glycin -2-yl radical + a flavodoxin semiquinone + 5'-deoxyadenosine + L-methionine zwitterion in the intracellular. MNXR49917_i (EC 1.97.1.4), encoded by MetaCyc_GJW5_65_MONOMER or MetaCyc_GJW5_1884_MONOMER or MetaCyc_GJW5_3113_MONOMER.
- H(+) + acetate + L-methionine zwitterion <=> methanethiol + O-acetyl-L-homoserine zwitterion in the intracellular. O-acetyl-L-homoserine:methanethiol 3-amino-3-carboxypropyltransferase (EC 2.5.1.49, 4.2.99.10), encoded by MetaCyc_GJW5_1753_MONOMER.
- 1-methylthio-xylulose 5-phosphate: C6H11O7PS + 2 H(+) <=> 1-deoxy-D-xylulose 5-phosphate(2-) + methanethiol in the intracellular. RXN-14007, no gene assigned.
- 4-methyl-5-(2-phosphonatooxyethyl)thiazole(2-) <=> C15815 + 1-deoxy-D-xylulose 5-phosphate(2-) + L-tyrosine zwitterion in the intracellular. R07464, encoded by DP1739 or DP0476 or DP1740 or DP2377.
- 2-iminoacetate + C15815 + L-tyrosine zwitterion <=> 4-methyl-5-(2-phosphonatooxyethyl)thiazole(2-) in the intracellular. R07465, encoded by DP1739.
- 2-iminoacetate + 1-deoxy-D-xylulose 5-phosphate(2-) + a thiocarboxy-adenylated-[ThiS-Protein] <=> a ThiS sulfur-carrier protein + 2 H2O + (R,Z)- 2-(2-carboxy-4-methylthiazol-5(2H)-ylidene)ethyl phosphate in the intracellular. MNXR24802_i (EC 2.8.1.10), encoded by MetaCyc_GJW5_1797_MONOMER.
- diphosphate(3-) + a carboxy-adenylated-[ThiS sulfur-carrier protein] <=> a ThiS sulfur-carrier protein + ATP in the intracellular. MNXR24017_i (EC 2.7.7.73), no gene assigned.
- H(+) + S-adenosyl-L-homocysteine + cobalt-precorrin-7 <=> S-adenosyl-L-methionine + cobalt-precorrin-6B in the intracellular. MNXR17541_i (EC 2.1.1.-), encoded by MetaCyc_GJW5_224_MONOMER.
- H(+) + cobalt-precorrin-6A + NADPH <=> cobalt-precorrin-6B + NADP(+) in the intracellular. MNXR1262_i, no gene assigned.
- an oxidized nitroaromatic compound + NADPH <=> a reduced nitroaromatic compound + NADP(+) in the intracellular. MNXR20718_i (EC 1.-.-.-), encoded by MetaCyc_GJW5_82_MONOMER.
- H(+) + NADPH + precorrin-6A <=> NADP(+) + precorrin-6B in the intracellular. MNXR32099_i (EC 1.3.1.54), no gene assigned.
- H(+) + oxalatosuccinate(3-) + NADPH <=> D-threo-isocitrate(3-) + NADP(+) in the intracellular. MNXR5632_i (EC 1.1.1.-, 1.1.1.42), no gene assigned.
- H2O + cis-aconitate(3-) <=> D-threo-isocitrate(3-) in the intracellular. MNXR444_i (EC 4.2.1.3), encoded by MetaCyc_GJW5_130_MONOMER.
- citrate <=> D-threo-isocitrate(3-) in the intracellular. RXN-14047, encoded by MetaCyc_GJW5_130_MONOMER.
- H(+) + S-adenosyl-L-homocysteine + cobalt-precorrin-3 <=> S-adenosyl-L-methionine + cobalt-precorrin-2 in the intracellular. MNXR37815_i (EC 2.1.1.151), encoded by MetaCyc_GJW5_214_MONOMER.
- 4 H(+) + cobalt-precorrin-2 <=> precorrin-2(7-) + Co(2+) in the intracellular. MNXR63613_i (EC 4.99.1.3), encoded by MetaCyc_GJW5_598_MONOMER.
- H(+) + a hexanoyl-[acp] + malonyl-CoA <=> CoA + CO(2) + a 3-oxo-octanoyl-[acp] in the intracellular. MNXR63793_i (EC 2.3.1.41), encoded by MetaCyc_GJW5_561_MONOMER or MetaCyc_GJW5_768_MONOMER or MetaCyc_GJW5_1241_MONOMER or MetaCyc_GJW5_1877_MONOMER.
- H2O + 2 NAD(+) + UDP-N-acetyl-alpha-D-mannosamine <=> 3 H(+) + 2 NADH(2-) + UDP-N-acetyl-beta-D-mannosaminouronate in the intracellular. MNXR64215_i (EC 1.1.1.-), encoded by MetaCyc_GJW5_47_MONOMER.
- H(+) + UDP + beta-D-ManNAcA-(1->4)-alpha-D-GlcNAc-1-diphospho-ditrans,octacis-undecaprenol <=> N-acetyl-D-glucosaminyldiphospho-ditrans,octacis-undecaprenol + UDP-N-acetyl-beta-D-mannosaminouronate in the intracellular. MNXR56888_i (EC 2.4.1.180), no gene assigned.
- UDP-N-acetyl-alpha-D-glucosamine(2-) + ditrans,octacis-undecaprenyl phosphate <=> N-acetyl-D-glucosaminyldiphospho-ditrans,octacis-undecaprenol + UMP(2-) in the intracellular. UDP-N-acetyl-D-glucosamine:undecaprenyl-phosphate N-acetyl-D-glucosamine phosphotransferase (EC 2.7.8.33), encoded by MetaCyc_GJW5_2983_MONOMER.
- UMP(2-) + H2O <=> uridine + phosphate in the intracellular. RXN-14025, encoded by MetaCyc_GJW5_1402_MONOMER.
- H(+) + 2 H(+) + UMP(2-) + 2 phosphate <=> UTP (3-) + 2 H2O in the intracellular. MNXR14429_i (EC 3.1.3.2, 3.6.1.29, 3.6.1.5), no gene assigned.
- diphosphate(3-) + a uridylylated PII protein <=> a PII protein + UTP (3-) in the intracellular. MNXR24870_i (EC 2.7.7.59), encoded by MetaCyc_GJW5_956_MONOMER.
- ditrans,octacis-undecaprenyl phosphate + UDP-N-acetylmuramoyl-L-alanyl-γ-D-glutamyl-L-lysyl-D-alanine <=> N-acetylmuramoyl-L-alanyl-γ-D-glutamyl-L-lysyl- D-alanyl-diphosphoundecaprenol + UMP(2-) in the intracellular. MNXR37391_i (EC 2.7.8.13), encoded by MetaCyc_GJW5_2983_MONOMER.
- UDP-N-acetylmuramoyl-L-alanyl-gamma-D-glutamyl-L-lysyl-D-alanyl-D-alanine(3-) + ditrans,octacis-undecaprenyl phosphate <=> undecaprenyldiphosphonato-N-acetylmuramoyl-L-alanyl-D-gamma-glutamyl-L-lysyl-D-alanyl-D-alanine + UMP(2-) in the intracellular. MNXR36198_i (EC 2.7.8.13), encoded by MetaCyc_GJW5_2983_MONOMER.